1196174.3 (emmamglass/PATHGENN): Purine metabolism
Organism: Listeria monocytogenes serotype 4b str. 02-6679
74 reactions and 87 genes.
The model file names no subsystems; reactions are grouped by the subsystem or pathway that their identifiers have in BiGG, VMH, KEGG or MetaCyc, so a group may be only a fragment of its pathway.
Gene identifiers with a prefix, such as lmf:LMOf2365_1881, appear to be sequence matches in KEGG and can belong to other species.

1. 3.6.4.9-RXN, EC 3.6.1.15, 3.6.1.3, 3.6.1.5
   H2O + ATP -> ADP + Phosphate + H+  (cytosol)
   Genes: lmf:LMOf2365_1881 or aaxa:NCTC10138_00241 or saf:SULAZ_1426 or mmet:MCMEM_1083 or aft:BBF96_01750 or kzo:NCTC404_01161 or cmq:B840_02390

2. Adenylate Cyclase, Nucleus, EC 4.6.1.1
   ATP -> cAMP + PPi + H+  (cytosol)
   Genes: cap:CLDAP_05270 or mlg:CWB41_11695 or bof:FQV39_14725 or aba:Acid345_2395 or len:LEP3755_10520 or mmic:RN08_1798 or apm:HIMB5_00008340 or teh:GKE56_07695 or ter:Tery_3412 or arp:NIES39_E02730 or lfs:HFV01_24045 or puv:PUV_17270

3. Adenosine 3',5'-Phosphate 5'-Nucleotidohydrolase, Nucleus, EC 3.1.4.17, 3.1.4.53
   H2O + cAMP -> AMP + H+  (cytosol)
   Genes: nic:DSQ20_08145 or ccoh:SAMEA4530647_0482 or mmil:sm9_0626 or fsy:FsymDg_3445 or halg:HUG10_17610

4. Guanylate Cyclase, Nucleus, EC 4.6.1.1, 4.6.1.2
   GTP -> cGMP + PPi + H+  (cytosol)
   Genes: cap:CLDAP_05270 or mlg:CWB41_11695 or bof:FQV39_14725 or aba:Acid345_2395 or len:LEP3755_10520 or mmic:RN08_1798 or apm:HIMB5_00008340 or teh:GKE56_07695 or ter:Tery_3412 or arp:NIES39_E02730 or lfs:HFV01_24045 or puv:PUV_17270

5. 5-carboxyamino-1-(5-phospho-D-ribosyl)imidazole carboxymutase, EC 5.4.99.18
   5'-Phosphoribosyl-4-carboxy-5-aminoimidazole -> 5-phosphoribosyl-5-carboxyaminoimidazole + H+  (cytosol)
   Genes: lmc:Lm4b_01789

6. Sulfate Adenylyltransferase, EC 2.7.7.4
   PPi + APS -> ATP + Sulfate  (cytosol)
   Genes: pmob:HG718_01310 or bsym:CIT39_26695 or bsk:BCA52141_I1379 or fer:FNB15_04195 or dvn:HQ394_03370 or nio:NITINOP_1277

7. Adenylylsulfate Kinase, EC 2.7.1.25
   ATP + APS <-> ADP + 3-phosphoadenylylsulfate + H+  (cytosol)
   Genes: pmob:HG718_01310 or bsym:CIT39_26695 or bsk:BCA52141_I1379 or fer:FNB15_04195 or dvn:HQ394_03370 or nio:NITINOP_1277

8. 5'-Nucleotidase, EC 3.1.3.5
   H2O + AMP -> Adenosine + Phosphate  (cytosol)
   Genes: lmc:Lm4b_00134 or bck:BCO26_2186 or pdh:B9T62_01610

9. Purine Nucleoside Phosphorylase, EC 2.4.2.1
   Phosphate + Adenosine <-> Adenine + Ribose 1-phosphate  (cytosol)
   Genes: lmo:lmo1856 or lmf:LMOf2365_1983

10. Deoxyadenosine:orthophosphate ribosyltransferase, EC 2.4.2.1
   Adenine + deoxyribose-1-phosphate -> Phosphate + Deoxyadenosine  (cytosol)
   Genes: lmo:lmo1856 or lmf:LMOf2365_1983

11. ATP:deoxyadenosine 5'-phosphotransferase, EC 2.7.1.76
   ATP + Deoxyadenosine <-> ADP + H+ + dAMP  (cytosol)
   Genes: ldl:LBU_1779

12. 2'-Deoxyadenosine 5'-monophosphate phosphohydrolase, EC 3.1.3.5
   dAMP + H2O -> Deoxyadenosine + Phosphate  (cytosol)
   Genes: lmc:Lm4b_00134 or bck:BCO26_2186 or pam:PANA_2639 or pdh:B9T62_01610

13. Atp:Damp Phosphotransferase, EC 2.7.4.11, 2.7.4.3
   ATP + H+ + dAMP <-> ADP + dADP  (cytosol)
   Genes: lmf:LMOf2365_2584

14. 2'-Deoxyadenosine 5'-diphosphate:oxidized-thioredoxin, EC 1.17.4.1
   ADP + trdrd <-> H2O + dADP + trdox  (cytosol)
   Genes: lmo:lmo2155 or lmf:LMOf2365_2186 or naa:Nps_03390

15. Dadp Phosphotransferase, EC 2.7.4.6
   ATP + dADP <-> ADP + dATP  (cytosol)
   Genes: lmf:LMOf2365_1958

16. dATP:pyruvate 2-O-phosphotransferase, EC 2.7.1.40
   Phosphoenolpyruvate + H+ + dADP <-> Pyruvate + dATP  (cytosol)
   Genes: lmf:LMOf2365_1592

17. GTP:pyruvate 2-O-phosphotransferase, EC 2.7.1.40
   GDP + Phosphoenolpyruvate + H+ <-> Pyruvate + GTP  (cytosol)
   Genes: lmf:LMOf2365_1592

18. dATP:pyruvate O2-phosphotransferase, EC 2.7.1.40
   Phosphoenolpyruvate + H+ + dGDP <-> Pyruvate + dGTP  (cytosol)
   Genes: lmf:LMOf2365_1592

19. 2'-Deoxyguanosine 5'-triphosphate diphosphohydrolase, EC 3.6.1.-, 3.6.1.19
   H2O + dGTP -> PPi + 2 H+ + dGMP  (cytosol)
   Genes: gct:GC56T3_0826 or lmh:LMHCC_1414 or ntr:B0W44_04475

20. 2'-Deoxyguanosine 5'-monophosphate phosphohydrolase, EC 3.1.3.5
   dGMP + H2O -> Deoxyguanosine + Phosphate  (cytosol)
   Genes: lmc:Lm4b_00134 or bck:BCO26_2186 or pam:PANA_2639 or pdh:B9T62_01610

21. dGTP triphosphohydrolase, EC 3.1.5.1
   H2O + dGTP <-> Deoxyguanosine + H+ + Triphosphate  (cytosol)
   Genes: lmf:LMOf2365_2636

22. Dgmp Phosphotransferase, EC 2.7.4.12, 2.7.4.8
   ATP + H+ + dGMP <-> ADP + dGDP  (cytosol)
   Genes: lmt:LMRG_00974

23. 2'-Deoxyguanosine 5'-diphosphate:oxidized-thioredoxin, EC 1.17.4.1
   GDP + trdrd <-> H2O + dGDP + trdox  (cytosol)
   Genes: lmo:lmo2155 or lmf:LMOf2365_2186 or naa:Nps_03390

24. Dgdp Phosphotransferase, EC 2.7.4.6
   ATP + dGDP <-> ADP + dGTP  (cytosol)
   Genes: lmf:LMOf2365_1958

25. Adenine aminohydrolase, EC 3.5.4.2
   H2O + H+ + Adenine <-> NH3 + HYXN  (cytosol)
   Genes: lmf:LMOf2365_1767

26. Inosine:Phosphate Alpha-D-Ribosyltransferase, EC 2.4.2.1, 2.4.2.15
   HYXN + Ribose 1-phosphate -> Phosphate + Inosine  (cytosol)
   Genes: lmo:lmo1856 or lmf:LMOf2365_1983

27. 5'-AMP nucleotidase, EC 3.1.3.5, 3.1.3.99
   H2O + IMP <-> Inosine + Phosphate  (cytosol)
   Genes: lmc:Lm4b_00134 or bck:BCO26_2186 or pdh:B9T62_01610

28. Deoxyinosine:orthophosphate ribosyltransferase, EC 2.4.2.1, 2.4.2.4
   HYXN + deoxyribose-1-phosphate -> Deoxyinosine + Phosphate  (cytosol)
   Genes: lmo:lmo1856 or lmf:LMOf2365_1983

29. Hypoxanthine Phosphoribosyltransferase, EC 2.4.2.8
   PRPP + HYXN -> PPi + H+ + IMP  (cytosol)
   Genes: lmot:LMOSLCC2540_0222

30. ADENYLOSUCCINATE-SYNTHASE-RXN, EC 6.3.4.4
   L-Aspartate + IMP + GTP -> Adenylosuccinate + Phosphate + GDP + 2 H+  (cytosol)
   Genes: lmf:LMOf2365_0065

31. 6-N-(1,2-dicarboxyethyl)AMP AMP-lyase, EC 4.3.2.2
   Adenylosuccinate <-> AMP + Fumarate  (cytosol)
   Genes: lmn:LM5578_1973

32. 6-N-(1,2-Dicarboxyethyl)Amp Amp-Lyase, EC 4.3.2.2
   SAICAR <-> Fumarate + AICAR  (cytosol)
   Genes: lmn:LM5578_1973

33. 10-Formyltetrahydrofolate:5'-phosphoribosyl-5-amino-4-, EC 2.1.2.3
   10-Formyltetrahydrofolate + AICAR <-> FAICAR + Tetrahydrofolate  (cytosol)
   Genes: lmf:LMOf2365_1790

34. Phosphoribosylglycinamide Formyltransferase, EC 2.1.2.2
   10-Formyltetrahydrofolate + GAR <-> H+ + Tetrahydrofolate + N-Formyl-GAR  (cytosol)
   Genes: lmf:LMOf2365_1791

35. Phosphoribosylformylglycinamidine Synthase, EC 6.3.5.3
   H2O + ATP + L-Glutamine + N-Formyl-GAR -> ADP + Phosphate + L-Glutamate + H+ + 5'-Phosphoribosylformylglycinamidine  (cytosol)
   Genes: tnr:Thena_1233 or hco:LOKO_01542

36. Phosphoribosylformylglycinamidine Cyclo-Ligase, EC 6.3.3.1
   5'-Phosphoribosylformylglycinamidine + ATP <-> AIR + ADP + Phosphate + H+  (cytosol)
   Genes: ruk:A4V00_16220 or lmf:LMOf2365_1792 or clt:CM240_2724

37. 5-Amino-1-(5-Phospho-D-Ribosyl)Imidazole:Carbon-Dioxide Ligase (Adp-Forming), EC 6.3.4.18
   ATP + H2CO3 + AIR -> 5-phosphoribosyl-5-carboxyaminoimidazole + ADP + Phosphate + 2 H+  (cytosol)
   Genes: lmc:Lm4b_01788

38. IMP 1,2-hydrolase (decyclizing), EC 2.1.2.3, 3.5.4.10
   FAICAR -> H2O + IMP  (cytosol)
   Genes: lmf:LMOf2365_1790

39. IMP dehydrogenase, EC 1.1.1.205
   H2O + NAD + IMP <-> NADH + H+ + XMP  (cytosol)
   Genes: lmo:lmo2758 or halp:DOS48_04445 or kcr:Kcr_1078 or lmo:lmo0132

40. Xanthosine 5'-Phosphate Phosphohydrolase, EC 3.1.3.5
   XMP + H2O -> Xanthosine + Phosphate  (cytosol)
   Genes: lmc:Lm4b_00134 or bck:BCO26_2186 or pdh:B9T62_01610

41. Gmp Synthetase, EC 6.3.4.1, 6.3.5.2
   ATP + NH3 + XMP -> PPi + AMP + 3 H+ + GMP  (cytosol)
   Genes: lpp:lpp2859 or lmf:LMOf2365_1110

42. 5'-AMP nucleotidase, EC 3.1.3.5
   GMP + H2O <-> Guanosine + Phosphate  (cytosol)
   Genes: lmc:Lm4b_00134 or bck:BCO26_2186 or pdh:B9T62_01610

43. Guanylate Kinase, EC 2.7.4.8
   ATP + H+ + GMP <-> ADP + GDP  (cytosol)
   Genes: lmt:LMRG_00974

44. GMP synthase, EC 6.3.5.2
   H2O + ATP + L-Glutamine + XMP -> PPi + AMP + L-Glutamate + 3 H+ + GMP  (cytosol)
   Genes: lpp:lpp2859 or lmf:LMOf2365_1110

45. ADENPRIBOSYLTRAN-RXN, EC 2.4.2.7, 2.4.2.8
   PRPP + Adenine -> PPi + AMP + H+  (cytosol)
   Genes: lmf:LMOf2365_1543 or syf:Synpcc7942_2454

46. Xanthosine:Orthophosphate Ribosyltransferase, EC 2.4.2.-, 2.4.2.1
   XAN + Ribose 1-phosphate -> Phosphate + Xanthosine  (cytosol)
   Genes: lmo:lmo1856 or lmf:LMOf2365_1983

47. Purine Nucleoside Phosphorylase, EC 2.4.2.1, 2.4.2.15
   Guanine + Ribose 1-phosphate -> Phosphate + Guanosine  (cytosol)
   Genes: lmo:lmo1856 or lmf:LMOf2365_1983

48. Glutamine Ribosylpyrophosphate 5-Phosphate Amidotransferase, EC 2.4.2.14
   H2O + L-Glutamine + PRPP -> 5-Phosphoribosylamine + PPi + L-Glutamate + H+  (cytosol)
   Genes: lmn:LM5578_1968

49. Phosphoribosylglycinamide Synthetase, EC 6.3.4.13
   ATP + Glycine + 5-Phosphoribosylamine -> ADP + Phosphate + H+ + GAR  (cytosol)
   Genes: lmf:LMOf2365_1789

50. Deoxyguanosine:orthophosphate ribosyltransferase, EC 2.4.2.1, 2.4.2.4
   Guanine + deoxyribose-1-phosphate -> Phosphate + Deoxyguanosine  (cytosol)
   Genes: lmo:lmo1856 or lmf:LMOf2365_1983

51. Urate,Nadh:Oxygen Oxidoreductase (5-Hydroxyisourate Forming), EC 1.14.13.113
   Urate + NADH + O2 + H+ -> 5-Hydroxyisourate + H2O + NAD  (cytosol)
   Genes: kgy:EHF36_08190

52. Gtp Diphosphokinase, EC 2.7.6.5
   ATP + GTP <-> Guanosine 5'-triphosphate,3'-diphosphate + AMP + 2 H+  (cytosol)
   Genes: lmo:lmo0967 or lmf:LMOf2365_1542 or lmf:LMOf2365_0818

53. Guanosine-5'-Triphosphate,3'-Diphosphate Pyrophosphatase, EC 3.6.1.11, 3.6.1.40
   H2O + Guanosine 5'-triphosphate,3'-diphosphate -> Phosphate + H+ + Guanosine 3',5'-bis(diphosphate)  (cytosol)
   Genes: tav:G4V39_10830

54. Guanosine-3',5'-bis(diphosphate) 3'-pyrophosphohydrolase, EC 3.1.7.2
   Guanosine 3',5'-bis(diphosphate) + H2O -> PPi + GDP  (cytosol)
   Genes: lmf:LMOf2365_1542 or bmd:BMD_2402

55. Adenylokinase, EC 2.7.4.3
   ATP + AMP + H+ <-> 2 ADP  (cytosol)
   Genes: lmf:LMOf2365_2584

56. Allantoate deiminase, EC 3.5.3.9
   Allantoate + H2O + 2 H+ <-> Ureidoglycine + CO2 + NH3  (cytosol)
   Genes: lmoj:LM220_18195

57. XTP pyrophosphohydrolase, EC 3.6.1.-, 3.6.1.19, 3.6.1.66
   XTP + H2O -> PPi + 2 H+ + XMP  (cytosol)
   Genes: gct:GC56T3_0826 or lmh:LMHCC_1414 or ntr:B0W44_04475

58. GTP diphosphohydrolase (diphosphate-forming), EC 3.6.1.19, 3.6.1.8
   H2O + GTP -> PPi + 2 H+ + GMP  (cytosol)
   Genes: gct:GC56T3_0826 or lmh:LMHCC_1414 or ntr:B0W44_04475

59. ATP:IDP phosphotransferase, EC 2.7.4.6
   ATP + IDP <-> ADP + ITP  (cytosol)
   Genes: lmf:LMOf2365_1958

60. Inosine 5'-triphosphate pyrophosphohydrolase, EC 3.6.1.-, 3.6.1.19, 3.6.1.8
   H2O + ITP -> PPi + 2 H+ + IMP  (cytosol)
   Genes: gct:GC56T3_0826 or lmh:LMHCC_1414 or ntr:B0W44_04475

61. ATP:ADP phosphatransferase
   ->
   Genes: lmf:LMOf2365_1958 Closed in the default model.

62. Gdp Phosphotransferase, EC 2.7.4.6
   ATP + GDP <-> ADP + GTP  (cytosol)
   Genes: lmf:LMOf2365_1958

63. Atp:Didp Phosphotransferase, EC 2.7.4.6
   dIDP + ATP <-> dITP + ADP  (cytosol)
   Genes: lmf:LMOf2365_1958

64. 2'-Deoxyinosine-5'-triphosphate pyrophosphohydrolase, EC 3.6.1.-, 3.6.1.19
   dITP + H2O -> dIMP + PPi + 2 H+  (cytosol)
   Genes: gct:GC56T3_0826 or lmh:LMHCC_1414 or ntr:B0W44_04475

65. Adp-Ribose Pyrophosphatase, EC 3.6.1.-, 3.6.1.13, 3.6.1.21
   ADPribose + H2O -> AMP + 2 H+ + ribose-5-phosphate  (cytosol)
   Genes: mfla:GO485_07085 or lmf:LMOf2365_1995

66. Xmp:Pyrophosphate Phosphoribosyltransferase, EC 2.4.2.22, 2.4.2.8
   PRPP + XAN -> PPi + H+ + XMP  (cytosol)
   Genes: lmot:LMOSLCC2540_0222 or lmo:lmo1885 or esg:EsVE80_15250

67. Diphosphate 5-Phospho-Alpha-D-Ribosyltransferase, EC 2.4.2.22, 2.4.2.7, 2.4.2.8
   PRPP + Guanine -> PPi + H+ + GMP  (cytosol)
   Genes: lmot:LMOSLCC2540_0222 or lmo:lmo1885 or esg:EsVE80_15250 or lmf:LMOf2365_1543 or syf:Synpcc7942_2454

68. Bis(5'-Adenosyl)-Triphosphatase, EC 3.6.1.29
   ApppA + H2O -> ADP + AMP + H+  (cytosol)
   Genes: kdi:Krodi_0287

69. 1-(5'-Phosphoribosyl)-5-Amino-4-Imidazolecarboxamide:Pyrophosphate Phosphoribosyltransferase, EC 2.4.2.7
   5-Amino-4-imidazolecarboxyamide + PRPP -> AICAR + PPi + H+  (cytosol)
   Genes: lmf:LMOf2365_1543 or syf:Synpcc7942_2454

70. Phosphoribosylaminoimidazole-Succinocarboxamide Synthetase, EC 6.3.2.6
   ATP + L-Aspartate + 5'-Phosphoribosyl-4-carboxy-5-aminoimidazole -> ADP + Phosphate + 2 H+ + SAICAR  (cytosol)
   Genes: lmf:LMOf2365_1797

71. APS:ATP adenylyltransferase, EC 2.7.7.53
   ATP + APS -> Sulfate + H+ + AppppA  (cytosol)
   Genes: mmal:CKJ54_13250

72. Bis(5'-Nucleosyl)-Tetraphosphatase (Symmetrical), EC 3.6.1.41
   AppppA + H2O <-> 2 ADP  (cytosol)
   Genes: saln:SALB1_2097

73. ADP:ATP adenylyltransferase, EC 2.7.7.53
   ATP + ADP -> Phosphate + H+ + AppppA  (cytosol)
   Genes: mmal:CKJ54_13250

74. ATP:carbamate phosphotransferase, EC 2.7.2.2
   ADP + 2 H+ + Carbamoylphosphate -> ATP + CO2 + NH3  (cytosol)
   Genes: lmf:LMOf2365_0048

Genes: lmf:LMOf2365_1881, aaxa:NCTC10138_00241, saf:SULAZ_1426, mmet:MCMEM_1083, aft:BBF96_01750, kzo:NCTC404_01161, cmq:B840_02390, cap:CLDAP_05270, mlg:CWB41_11695, bof:FQV39_14725, aba:Acid345_2395, len:LEP3755_10520, mmic:RN08_1798, apm:HIMB5_00008340, teh:GKE56_07695, ter:Tery_3412, arp:NIES39_E02730, lfs:HFV01_24045, puv:PUV_17270, lmf:LMOf2365_1791, lmf:LMOf2365_0065, lmc:Lm4b_01789, pmob:HG718_01310, bsym:CIT39_26695, bsk:BCA52141_I1379, fer:FNB15_04195, dvn:HQ394_03370, nio:NITINOP_1277, ruk:A4V00_16220, lmf:LMOf2365_1792, clt:CM240_2724, lmn:LM5578_1973, lmc:Lm4b_00134, bck:BCO26_2186, pdh:B9T62_01610, pam:PANA_2639, lmn:LM5578_1968, nic:DSQ20_08145, ccoh:SAMEA4530647_0482, mmil:sm9_0626, fsy:FsymDg_3445, halg:HUG10_17610, lmf:LMOf2365_1790, lmo:lmo1856, lmf:LMOf2365_1983, kgy:EHF36_08190, lmo:lmo2155, lmf:LMOf2365_2186, naa:Nps_03390, lmo:lmo0967, lmf:LMOf2365_1542, lmf:LMOf2365_0818, lpp:lpp2859, lmf:LMOf2365_1110, bmd:BMD_2402, lmo:lmo2758, halp:DOS48_04445, kcr:Kcr_1078, lmo:lmo0132, lmc:Lm4b_01788, lmf:LMOf2365_1789, lmt:LMRG_00974, lmf:LMOf2365_2584, tnr:Thena_1233, hco:LOKO_01542, saln:SALB1_2097, lmoj:LM220_18195, gct:GC56T3_0826, lmh:LMHCC_1414, ntr:B0W44_04475, lmf:LMOf2365_1958, mfla:GO485_07085, lmf:LMOf2365_1995, lmot:LMOSLCC2540_0222, lmo:lmo1885, esg:EsVE80_15250, lmf:LMOf2365_1543, syf:Synpcc7942_2454, lmf:LMOf2365_2636, lmf:LMOf2365_1592, lmf:LMOf2365_1767, ldl:LBU_1779, kdi:Krodi_0287, tav:G4V39_10830, lmf:LMOf2365_1797, mmal:CKJ54_13250, lmf:LMOf2365_0048